Clostridium_thermocellum_DSM_1313_SEED_model (marcelo-nd/bacarena_DF): Retinol metabolism
Organism: Acetivibrio thermocellus DSM 1313
4 reactions and 4 genes.
The model file names no subsystems; reactions are grouped by the subsystem or pathway that their identifiers have in BiGG, VMH, KEGG or MetaCyc, so a group may be only a fragment of its pathway.

reaction | equation | compartment | EC | gene rule | PMID
Palmitoyl-CoA:retinol O-acyltransferase | Palmitoyl-CoA + Retinol <-> CoA + Retinol palmitate | cytosol_0 | 2.3.1.76 | fig|637887.3.peg.1301 | -
Acyl-CoA:retinol O-acyltransferase | Retinol + Acyl-CoA <-> CoA + H+ + Retinyl ester | cytosol_0 | 2.3.1.76 | fig|637887.3.peg.1301 | -
Retinol:NAD+ oxidoreductase | NAD + Retinol <-> NADH + H+ + Retinal | cytosol_0 | 1.1.1.1, 1.1.1.105 | fig|637887.3.peg.1992 or fig|637887.3.peg.1957 or fig|637887.3.peg.1986 | -
Palmitoyl-CoA:retinol O-acyltransferase | Palmitoyl-CoA + 11-cis-Retinol <-> CoA + 11-cis-Retinyl palmitate | cytosol_0 | 2.3.1.76 | fig|637887.3.peg.1301 | -

Genes: fig|637887.3.peg.1301, fig|637887.3.peg.1992, fig|637887.3.peg.1957, fig|637887.3.peg.1986